# Amino sugar and nucleotide sugar metabolism - Rickettsia rickettsii Sheila Smith
KEGG pathway rri00520
Organism: Rickettsia rickettsii Sheila Smith (Prokaryotes > Bacteria > Alphaproteobacteria > Rickettsia)
Derived from the reference map by orthology, which does not show that the pathway is active here.
Class: Metabolism > Glycan biosynthesis and metabolism

[GDP-Man biosynthesis, Man => GDP-Man (module M01015, partly present)]
Step 1: D-Mannose => D-Mannose 6-phosphate. Reaction R01326. No gene is listed for this step.
Step 2: D-Mannose 6-phosphate <=> D-Mannose 1-phosphate (R01818, EC 5.4.2.8). Catalysed by phosphomannomutase: A1G_03735.
Step 3: D-Mannose 1-phosphate <=> GDP-mannose. GTP + D-Mannose 1-phosphate <=> Diphosphate + GDP-mannose (R00885, EC 2.7.7.13). Catalysed by mannose-1-phosphate guanylyltransferase: A1G_05745.

[Further reactions]
N-Acetyl-alpha-D-glucosamine 1-phosphate => UDP-N-acetyl-alpha-D-glucosamine. UTP + N-Acetyl-alpha-D-glucosamine 1-phosphate <=> Diphosphate + UDP-N-acetyl-alpha-D-glucosamine (R00416, EC 2.7.7.23). Catalysed by UDP-N-acetylglucosamine pyrophosphorylase: A1G_04405.
UDP-N-acetyl-alpha-D-glucosamine => UDP-N-acetyl-3-(1-carboxyvinyl)-D-glucosamine. Phosphoenolpyruvate + UDP-N-acetyl-alpha-D-glucosamine <=> UDP-N-acetyl-3-(1-carboxyvinyl)-D-glucosamine + Orthophosphate (R00660, EC 2.5.1.7). Catalysed by UDP-N-acetylglucosamine 1-carboxyvinyltransferase: A1G_04875.
UDP-N-acetyl-3-(1-carboxyvinyl)-D-glucosamine => UDP-N-acetylmuramate. UDP-N-acetylmuramate + NAD+ <=> UDP-N-acetyl-3-(1-carboxyvinyl)-D-glucosamine + NADH + H+ (R03191, EC 1.3.1.98). Catalysed by UDP-N-acetylmuramate dehydrogenase: murB (A1G_01905).
UDP-N-acetyl-3-(1-carboxyvinyl)-D-glucosamine => UDP-N-acetylmuramate. UDP-N-acetylmuramate + NADP+ <=> UDP-N-acetyl-3-(1-carboxyvinyl)-D-glucosamine + NADPH + H+ (R03192, EC 1.3.1.98). Catalysed by UDP-N-acetylmuramate dehydrogenase: murB.
UDP-glucose => UDP-glucuronate. UDP-glucose + H2O + 2 NAD+ <=> UDP-glucuronate + 2 NADH + 2 H+ (R00286, EC 1.1.1.22). Catalysed by UDPglucose 6-dehydrogenase: A1G_06645.
UDP-glucose <=> UDP-alpha-D-galactose (R00291, EC 5.1.3.2). Catalysed by UDP-glucose 4-epimerase: A1G_02595.
UDP-N-acetyl-alpha-D-glucosamine <=> UDP-N-acetyl-D-mannosamine (R00420, EC 5.1.3.14). Catalysed by UDP-N-acetylglucosamine 2-epimerase (non-hydrolysing): A1G_02600.
